suberin monomers biosynthesis in Acinetobacter baylyi ADP1
Subsystem of Published model iAbaylyiV4, a genome-scale metabolic model of Acinetobacter baylyi ADP1. It holds 2 reactions and 1 gene.
The model file names no subsystems; reactions are grouped by the subsystem or pathway that their identifiers have in BiGG, VMH, KEGG or MetaCyc, so a group may be only a fragment of its pathway.

1. caffeate coa ligase (RXN-1126)
   atp + caffeate + CoA → amp + caffeoyl-coa + pyrophosphate  (cytosol)
   Genes: ACIAD_RS07950 [ACIAD1724]

2. trans-feruloyl-coa synthetase (6.2.1.34-RXN)
   atp + CoA + ferulate ⇌ amp + pyrophosphate + trans-feruloyl-coa  (cytosol)
   Genes: ACIAD_RS07950 [ACIAD1724]